Vitamin B6 metabolism in Pectobacterium carotovorum subsp. carotovorum (strain PC1)
Subsystem of Path2Models BMID000000141221, a genome-scale metabolic model of Pectobacterium carotovorum subsp. carotovorum (strain PC1). It holds 17 reactions and 10 genes.
The model assigns no subsystems; reactions are grouped by the KEGG pathway of their KEGG reaction, so a group may be only a fragment of its pathway. Arrows are two-way because the pipeline did not curate directions.

- H2O + pyridoxamine 5'-phosphate(1-) + dioxygen <=> NH4(+) + pyridoxal 5'-phosphate + hydrogen peroxide in the intracellular. Pyridoxamine-5'-phosphate:oxygen oxidoreductase (deaminating) (EC 1.4.3.5), encoded by PC1_2378.
- H2O + dioxygen + pyridoxaminium(1+) <=> NH4(+) + hydrogen peroxide + pyridoxal in the intracellular. Pyridoxamine:oxygen oxidoreductase (deaminating) (EC 1.4.3.5), encoded by PC1_2378.
- H(+) + pyridoxal 5'-phosphate + ADP <=> ATP + pyridoxal in the intracellular. ATP:pyridoxal 5'-phosphotransferase (EC 2.7.1.35), encoded by PC1_2376.
- dioxygen + pyridoxine <=> hydrogen peroxide + pyridoxal in the intracellular. Pyridoxine:oxygen oxidoreductase (deaminating) (EC 1.1.3.12, 1.4.3.5), encoded by PC1_2378.
- H(+) + pyridoxal + NADPH <=> pyridoxine + NADP(+) in the intracellular. Pyridoxine:NADP+ 4-oxidoreductase (EC 1.1.1.65), encoded by PC1_2378.
- H(+) + pyridoxine 5'-phosphate(2-) + ADP <=> ATP + pyridoxine in the intracellular. ATP:pyridoxine 5'-phosphotransferase (EC 2.7.1.-, 2.7.1.35), encoded by PC1_2376.
- H2O + pyridoxine 5'-phosphate(2-) <=> pyridoxine + phosphate in the intracellular. pyridoxine-5'-phosphate phosphohydrolase (EC 3.1.3.74), encoded by PC1_2376.
- pyridoxal + phosphate <=> pyridoxal 5'-phosphate + H2O in the intracellular. pyridoxal-5'-phosphate phosphohydrolase (EC 3.1.3.74), encoded by PC1_2376.
- dioxygen + pyridoxine 5'-phosphate(2-) <=> pyridoxal 5'-phosphate + hydrogen peroxide in the intracellular. Pyridoxine 5-phosphate:oxygen oxidoreductase (EC 1.4.3.5), encoded by PC1_2378.
- H(+) + pyridoxamine 5'-phosphate(1-) + ADP <=> ATP + pyridoxaminium(1+) in the intracellular. ATP:pyridoxal 5'-phosphotransferase (EC 2.7.1.35), encoded by PC1_2376.
- H2O + pyridoxamine 5'-phosphate(1-) <=> pyridoxaminium(1+) + phosphate in the intracellular. pyridoxamine-5'-phosphate phosphohydrolase (EC 3.1.3.74), encoded by PC1_2376.
- H(+) + 2 H2O + pyridoxine 5'-phosphate(2-) + phosphate <=> 3-ammonio-2-oxopropyl phosphate(1-) + 1-deoxy-D-xylulose 5-phosphate(2-) in the intracellular. pyridoxine 5'-phosphate synthase (EC 2.6.99.2), encoded by PC1_3068.
- H2O + 4-(phosphonooxy)-L-threonine <=> 4-hydroxy-L-threonine + phosphate in the intracellular. O-Phospho-4-hydroxy-L-threonine phospho-lyase (adding water) (EC 4.2.3.1), encoded by PC1_3666.
- 2 H(+) + NADH(2-) + (2S)-2-amino-3-oxo-4-(phosphonatooxy)butanoate <=> 4-(phosphonooxy)-L-threonine + NAD(+) in the intracellular. NAD-dependent threonine 4-phosphate dehydrogenase (EC 1.1.1.262), encoded by PC1_0751 or PC1_3535 or PC1_3634.
- H(+) + NADH(2-) + (R)-3-hydroxy-2-oxo-4-(phosphonatoooxy)butanoate <=> 4-O-phosphonato-D-erythronate(3-) + NAD(+) in the intracellular. 4-phospho-D-erythronate:NAD+ 2-oxidoreductase (EC 1.1.1.290), encoded by PC1_2802.
- H2O + D-erythrose 4-phosphate(2-) + NAD(+) <=> 2 H(+) + NADH(2-) + 4-O-phosphonato-D-erythronate(3-) in the intracellular. D-erythrose 4-phosphate:NAD+ oxidoreductase (EC 1.2.1.72), encoded by PC1_3702.
- 2-oxoglutarate + 4-(phosphonooxy)-L-threonine <=> (R)-3-hydroxy-2-oxo-4-(phosphonatoooxy)butanoate + L-glutamate in the intracellular. O-Phospho-4-hydroxy-L-threonine:2-oxoglutarate aminotransferase (EC 2.6.1.52), encoded by PC1_1732.